S. cerevisiae genome-scale model (karinsasaki/metabolic-networks-modelling): Pyruvate metabolism
Organism: Saccharomyces cerevisiae S288C
19 reactions and 17 genes.

reaction | equation | compartment | EC | gene rule | PMID
Pyruvate decarboxylase isozyme 3 | pyruvate_C3H4O3 -> acetaldehyde_C2H4O + CO2_CO2 | cytosol | 4.1.1.1 | PDC6 | -
Alcohol dehydrogenase 4 | ethanol_C2H6O + NAD(+)_C21H27N7O14P2 <-> acetaldehyde_C2H4O + NADH_C21H29N7O14P2 | cytosol | 1.1.1.1 | ADH4 | -
Alcohol dehydrogenase 2 | ethanol_C2H6O + NAD(+)_C21H27N7O14P2 <-> acetaldehyde_C2H4O + NADH_C21H29N7O14P2 | cytosol | 1.1.1.1 | ADH2 | -
Alcohol dehydrogenase 5 | ethanol_C2H6O + NAD(+)_C21H27N7O14P2 <-> acetaldehyde_C2H4O + NADH_C21H29N7O14P2 | cytosol | 1.1.1.1 | ADH5 | -
Alcohol dehydrogenase 1 | ethanol_C2H6O + NAD(+)_C21H27N7O14P2 <-> acetaldehyde_C2H4O + NADH_C21H29N7O14P2 | cytosol | 1.1.1.1 | ADH1 | -
S-(hydroxymethyl)glutathione dehydrogenase | ethanol_C2H6O + NAD(+)_C21H27N7O14P2 <-> acetaldehyde_C2H4O + NADH_C21H29N7O14P2 | cytosol | 1.1.1.284 | SFA1 | -
S-(hydroxymethyl)glutathione dehydrogenase | formaldehyde_CH2O + glutathione_C10H17N3O6S + NAD(+)_C21H27N7O14P2 <-> NADH_C21H29N7O14P2 + S-formylglutathione_C11H17N3O7S | cytosol | 1.1.1.284 | SFA1 | -
S-formylglutathione hydrolase | S-formylglutathione_C11H17N3O7S <-> formate_CH2O2 + glutathione_C10H17N3O6S | cytosol | 3.1.2.12 | YJL068C | -
Pyruvate decarboxylase isozyme 2 | pyruvate_C3H4O3 -> acetaldehyde_C2H4O + CO2_CO2 | cytosol | 4.1.1.1 | PDC5 | -
Pyruvate decarboxylase isozyme 1 | pyruvate_C3H4O3 -> acetaldehyde_C2H4O + CO2_CO2 | cytosol | 4.1.1.1 | PDC1 | -
Homocitrate synthase, cytosolic isozyme | 2-oxoglutarate_C5H6O5 + acetyl-CoA_C23H38N7O17P3S -> homocitrate_C7H10O7 + coenzyme A_C21H36N7O16P3S | mitochondria | 2.3.3.14 | LYS20 | -
Alcohol dehydrogenase 3, mitochondrial | ethanol_C2H6O + NAD(+)_C21H27N7O14P2 <-> acetaldehyde_C2H4O + NADH_C21H29N7O14P2 | mitochondria | 1.1.1.1 | ADH3 | -
Cytochrome b2, mitochondrial | (S)-lactate_C3H6O3 + 2 ferricytochrome c_C24H36N4O6S2 -> 2 ferrocytochrome c_C6H12O6 + pyruvate_C3H4O3 | mitochondria | 1.1.2.3 | CYB2 | -
D-lactate dehydrogenase [cytochrome] 1, mitochondrial | (R)-lactate_C3H6O3 + 2 ferricytochrome c_C24H36N4O6S2 -> 2 ferrocytochrome c_C6H12O6 + pyruvate_C3H4O3 | mitochondria | 1.1.2.4 | DLD1 | -
Acetyl-coenzyme A synthetase 1 | acetate_C2H4O2 + ATP_C10H16N5O13P3 + coenzyme A_C21H36N7O16P3S -> acetyl-CoA_C23H38N7O17P3S + AMP_C10H14N5O7P + diphosphate_H4O7P2 | cytosol | 6.2.1.1 | ACS1 | -
Acetyl-CoA hydrolase | acetyl-CoA_C23H38N7O17P3S -> acetate_C2H4O2 + coenzyme A_C21H36N7O16P3S | cytosol | 3.1.2.1 | ACH1 | -
Acetyl-coenzyme A synthetase 2 | acetate_C2H4O2 + ATP_C10H16N5O13P3 + coenzyme A_C21H36N7O16P3S -> acetyl-CoA_C23H38N7O17P3S + AMP_C10H14N5O7P + diphosphate_H4O7P2 | cytosol | 6.2.1.1 | ACS2 | -
Homocitrate synthase, mitochondrial | 2-oxoglutarate_C5H6O5 + acetyl-CoA_C23H38N7O17P3S -> homocitrate_C7H10O7 + coenzyme A_C21H36N7O16P3S | cytosol | 2.3.3.14 | LYS21 | -
Homocitrate synthase, cytosolic isozyme | 2-oxoglutarate_C5H6O5 + acetyl-CoA_C23H38N7O17P3S -> homocitrate_C7H10O7 + coenzyme A_C21H36N7O16P3S | cytosol | 2.3.3.14 | LYS20 | -

Genes: ACS1, ACS2, SFA1, YJL068C, PDC6, PDC5, PDC1, ACH1, LYS21, LYS20, ADH4, ADH3, ADH2, ADH5, ADH1, CYB2, DLD1